Cardiolipin Biosynthesis CL(18:1(9Z)/18:1(9Z)/22:6(4Z,7Z,10Z,13Z,16Z,19Z)/18:2(9Z,12Z)) (SMP0029092, PW029969)

Organism: Homo sapiens
Category: Metabolic

Description:
Cardiolipin (CL) is an important component of the inner mitochondrial membrane where it constitutes about 20% of the total lipid composition. It is essential for the optimal function of numerous enzymes that are involved in mitochondrial energy metabolism. (Wikipedia) Cardiolipin biosynthesis occurs mainly in the mitochondria, but there also exists an alternative synthesis route for CDP-diacylglycerol that takes place in the endoplasmic reticulum. This second route may supplement this pathway. All membrane-localized enzymes are coloured dark green in the image. First, dihydroxyacetone phosphate (or glycerone phosphate) from glycolysis is used by the cytosolic enzyme glycerol-3-phosphate dehydrogenase [NAD(+)] to synthesize sn-glycerol 3-phosphate. Second, the mitochondrial outer membrane enzyme glycerol-3-phosphate acyltransferase esterifies an acyl-group to the sn-1 position of sn-glycerol 3-phosphate to form 1-acyl-sn-glycerol 3-phosphate (lysophosphatidic acid or LPA). Third, the enzyme 1-acyl-sn-glycerol-3-phosphate acyltransferase converts LPA into phosphatidic acid (PA or 1,2-diacyl-sn-glycerol 3-phosphate) by esterifying an acyl-group to the sn-2 position of the glycerol backbone. PA is then transferred to the inner mitochondrial membrane to continue cardiolipin synthesis. Fourth, magnesium-dependent phosphatidate cytidylyltransferase catalyzes the conversion of PA into CDP-diacylglycerol. Fifth, CDP-diacylglycerol--glycerol-3-phosphate 3-phosphatidyltransferase synthesizes phosphatidylglycerophosphate (PGP). Sixth, phosphatidylglycerophosphatase and protein-tyrosine phosphatase dephosphorylates PGP to form phosphatidylglycerol (PG). Last, cardiolipin synthase catalyzes the synthesis of cardiolipin by transferring a phosphatidyl group from a second CDP-diacylglycerol to PG. It requires a divalent metal cation cofactor.

Proteins:
Phosphatidate cytidylyltransferase 2 (CDS2, O95674); Cardiolipin synthase (CRLS1, Q9UJA2); CDP-diacylglycerol--glycerol-3-phosphate 3-phosphatidyltransferase, mitochondrial (PGS1, Q32NB8); Glycerol-3-phosphate acyltransferase 1, mitochondrial (GPAM, Q9HCL2); Glycerol-3-phosphate dehydrogenase [NAD(+)], cytoplasmic (GPD1, P21695); Phosphatidylglycerophosphatase and protein-tyrosine phosphatase 1 (PTPMT1, Q8WUK0); 1-acyl-sn-glycerol-3-phosphate acyltransferase epsilon (AGPAT5, Q9NUQ2)

Metabolites:
CDP-DG(18:1(9Z)/18:1(9Z)); CDP-DG(22:6(4Z,7Z,10Z,13Z,16Z,19Z)/18:2(9Z,12Z)); CL(18:1(9Z)/18:1(9Z)/22:6(4Z,7Z,10Z,13Z,16Z,19Z)/18:2(9Z,12Z)); Coenzyme A; Cytidine monophosphate; Cytidine triphosphate; Dihydroxyacetone phosphate; Glycerol 3-phosphate; Hydrogen Ion; LPA(18:1(9Z)/0:0); NAD; NADH; Oleoyl-CoA; PA(18:1(9Z)/18:1(9Z)); PG(18:1(9Z)/18:1(9Z)); PGP(18:1(9Z)/18:1(9Z)); Phosphate; Pyrophosphate; Water

Steps:
1. NADH + Dihydroxyacetone phosphate + Hydrogen Ion => NAD + Glycerol 3-phosphate; enzyme: Glycerol-3-phosphate dehydrogenase [NAD(+)], cytoplasmic (GPD1)
2. Oleoyl-CoA + Glycerol 3-phosphate => Coenzyme A + LPA(18:1(9Z)/0:0); enzyme: Glycerol-3-phosphate acyltransferase 1, mitochondrial (GPAM)
3. LPA(18:1(9Z)/0:0) + Oleoyl-CoA => Coenzyme A + PA(18:1(9Z)/18:1(9Z)); enzyme: 1-acyl-sn-glycerol-3-phosphate acyltransferase epsilon (AGPAT5)
4. Cytidine triphosphate + PA(18:1(9Z)/18:1(9Z)) => CDP-DG(18:1(9Z)/18:1(9Z)) + Pyrophosphate; enzyme: Phosphatidate cytidylyltransferase 2 (CDS2); EC 2.7.7.41
5. CDP-DG(18:1(9Z)/18:1(9Z)) + Glycerol 3-phosphate => Cytidine monophosphate + PGP(18:1(9Z)/18:1(9Z)); enzyme: CDP-diacylglycerol--glycerol-3-phosphate 3-phosphatidyltransferase, mitochondrial (PGS1); EC 2.7.8.5
6. Water + PGP(18:1(9Z)/18:1(9Z)) => PG(18:1(9Z)/18:1(9Z)) + Phosphate; enzyme: Phosphatidylglycerophosphatase and protein-tyrosine phosphatase 1 (PTPMT1)
7. CDP-DG(22:6(4Z,7Z,10Z,13Z,16Z,19Z)/18:2(9Z,12Z)) + PG(18:1(9Z)/18:1(9Z)) => Cytidine monophosphate + CL(18:1(9Z)/18:1(9Z)/22:6(4Z,7Z,10Z,13Z,16Z,19Z)/18:2(9Z,12Z)); enzyme: Cardiolipin synthase (CRLS1)

Linked pathways:
Glycolysis via Dihydroxyacetone phosphate

References:
PMID 16678169, PMID 21173190, PMID 22409430, PMID 18238778, PMID 16460752, PMID 24549054, PMID 7772607, PMID 14702039, PMID 17974005